Pathway: Metabolic pathways - Paludisphaera borealis (part 4 of 8)
KEGG pathway pbor01100
Organism: Paludisphaera borealis (Prokaryotes > Bacteria > Planctomycetota > Paludisphaera)
Derived from the reference map by orthology, which does not show that the pathway is active here.

Heme biosynthesis, plants and bacteria, glutamate => heme (module M00121, partly present)
6. Hydroxymethylbilane <=> Uroporphyrinogen III. Hydroxymethylbilane <=> Uroporphyrinogen III + H2O (R03165, EC 4.2.1.75). Catalysed by uroporphyrinogen-III synthase: BSF38_03042; uroporphyrinogen III methyltransferase / synthase: nasF (BSF38_00963).
7. Uroporphyrinogen III <=> Coproporphyrinogen III. Uroporphyrinogen III <=> Coproporphyrinogen III + 4 CO2 (R03197, EC 4.1.1.37). Catalysed by uroporphyrinogen decarboxylase: hemE (BSF38_01273).
8. Coproporphyrinogen III <=> Protoporphyrinogen IX. Reaction R03220 or R06895. No gene is listed for this step.
9. Protoporphyrinogen IX <=> Protoporphyrin. Protoporphyrinogen IX + 3 Oxygen <=> Protoporphyrin + 3 Hydrogen peroxide (R03222, EC 1.3.3.4). Catalysed by protoporphyrinogen/coproporphyrinogen III oxidase: hemY (BSF38_01272).
10. Protoporphyrin <=> Heme. Protoporphyrin + Fe2+ <=> Heme + 2 H+ (R00310, EC 4.98.1.1). Catalysed by protoporphyrin/coproporphyrin ferrochelatase: hemH (BSF38_02762).

C5 isoprenoid biosynthesis, non-mevalonate pathway (module M00096, partly present)
1. D-Glyceraldehyde 3-phosphate + Pyruvate <=> 1-Deoxy-D-xylulose 5-phosphate. Pyruvate + D-Glyceraldehyde 3-phosphate <=> 1-Deoxy-D-xylulose 5-phosphate + CO2 (R05636, EC 2.2.1.7). Catalysed by 1-deoxy-D-xylulose-5-phosphate synthase: dxs (BSF38_03626).
2. 1-Deoxy-D-xylulose 5-phosphate <=> 2-C-Methyl-D-erythritol 4-phosphate. 2-C-Methyl-D-erythritol 4-phosphate + NADP+ <=> 1-Deoxy-D-xylulose 5-phosphate + NADPH + H+ (R05688, EC 1.1.1.267). Catalysed by 1-deoxy-D-xylulose-5-phosphate reductoisomerase: dxr (BSF38_04843).
3. 2-C-Methyl-D-erythritol 4-phosphate <=> 4-(Cytidine 5'-diphospho)-2-C-methyl-D-erythritol. 2-C-Methyl-D-erythritol 4-phosphate + CTP <=> 4-(Cytidine 5'-diphospho)-2-C-methyl-D-erythritol + Diphosphate (R05633, EC 2.7.7.60). Catalysed by 2-C-methyl-D-erythritol 4-phosphate cytidylyltransferase: ispD (BSF38_01612).
4. 4-(Cytidine 5'-diphospho)-2-C-methyl-D-erythritol <=> 2-Phospho-4-(cytidine 5'-diphospho)-2-C-methyl-D-erythritol. 4-(Cytidine 5'-diphospho)-2-C-methyl-D-erythritol + ATP <=> 2-Phospho-4-(cytidine 5'-diphospho)-2-C-methyl-D-erythritol + ADP (R05634, EC 2.7.1.148). Catalysed by 4-diphosphocytidyl-2-C-methyl-D-erythritol kinase: ispE (BSF38_05675).
5. 2-Phospho-4-(cytidine 5'-diphospho)-2-C-methyl-D-erythritol <=> 2-C-Methyl-D-erythritol 2,4-cyclodiphosphate. 2-Phospho-4-(cytidine 5'-diphospho)-2-C-methyl-D-erythritol <=> 2-C-Methyl-D-erythritol 2,4-cyclodiphosphate + CMP (R05637, EC 4.6.1.12). Catalysed by 2-C-methyl-D-erythritol 2,4-cyclodiphosphate synthase: ispF (BSF38_04018).
6. 2-C-Methyl-D-erythritol 2,4-cyclodiphosphate <=> 1-Hydroxy-2-methyl-2-butenyl 4-diphosphate. 2-C-Methyl-D-erythritol 2,4-cyclodiphosphate + 2 Reduced ferredoxin <=> 1-Hydroxy-2-methyl-2-butenyl 4-diphosphate + H2O + 2 Oxidized ferredoxin (R08689, EC 1.17.7.1). Catalysed by (E)-4-hydroxy-3-methylbut-2-enyl-diphosphate synthase: ispG (BSF38_01734). Alternatively: 1-Hydroxy-2-methyl-2-butenyl 4-diphosphate + H2O + Oxidized flavodoxin <=> 2-C-Methyl-D-erythritol 2,4-cyclodiphosphate + Reduced flavodoxin (R10859, EC 1.17.7.3). Catalysed by (E)-4-hydroxy-3-methylbut-2-enyl-diphosphate synthase: ispG.
7. 1-Hydroxy-2-methyl-2-butenyl 4-diphosphate <=> Isopentenyl diphosphate. 1-Hydroxy-2-methyl-2-butenyl 4-diphosphate + 2 Reduced ferredoxin + 2 H+ <=> Isopentenyl diphosphate + 2 Oxidized ferredoxin + H2O (R05884, EC 1.17.7.4). Catalysed by 4-hydroxy-3-methylbut-2-en-1-yl diphosphate reductase: ispH (BSF38_04568).
8. Isopentenyl diphosphate <=> Dimethylallyl diphosphate. Reaction R01123. No gene is listed for this step.

Pimeloyl-ACP biosynthesis, BioC-BioH pathway, malonyl-ACP => pimeloyl-ACP (module M00572, partly present)
1. Malonyl-[acyl-carrier protein] <=> Malonyl-[acp] methyl ester. Reaction R09543. No gene is listed for this step.
2. Malonyl-[acp] methyl ester <=> 3-Ketoglutaryl-[acp] methyl ester. Malonyl-[acp] methyl ester + Malonyl-[acyl-carrier protein] <=> 3-Ketoglutaryl-[acp] methyl ester + CO2 + Acyl-carrier protein (R10115, EC 2.3.1.179). Catalysed by 3-oxoacyl-[acyl-carrier-protein] synthase II: fabF_1, fabF_2, fabF_3, fabF_4, fabF_5, fabF_6, fabF_7.
3. 3-Ketoglutaryl-[acp] methyl ester <=> 3-Hydroxyglutaryl-[acp] methyl ester. 3-Ketoglutaryl-[acp] methyl ester + NADPH + H+ <=> 3-Hydroxyglutaryl-[acp] methyl ester + NADP+ (R10116, EC 1.1.1.100). Catalysed by 3-oxoacyl-[acyl-carrier protein] reductase: fabG_1, fabG_2, fabG_4, fabG_5, gdhI_2, fabG_7.
4. 3-Hydroxyglutaryl-[acp] methyl ester <=> Enoylglutaryl-[acp] methyl ester. 3-Hydroxyglutaryl-[acp] methyl ester <=> Enoylglutaryl-[acp] methyl ester + H2O (R10117, EC 4.2.1.59). Catalysed by 3-hydroxyacyl-[acyl-carrier-protein] dehydratase: fabZ_1, fabZ_2, fabZ_3.
5. Enoylglutaryl-[acp] methyl ester <=> Glutaryl-[acp] methyl ester. Enoylglutaryl-[acp] methyl ester + NADPH + H+ <=> Glutaryl-[acp] methyl ester + NADP+ (R10118, EC 1.3.1.10). Catalysed by enoyl-[acyl-carrier protein] reductase I: fabI.
6. Glutaryl-[acp] methyl ester <=> 3-Ketopimeloyl-[acp] methyl ester. Glutaryl-[acp] methyl ester + Malonyl-[acyl-carrier protein] <=> 3-Ketopimeloyl-[acp] methyl ester + CO2 + Acyl-carrier protein (R10119, EC 2.3.1.179). Catalysed by 3-oxoacyl-[acyl-carrier-protein] synthase II: fabF_1, fabF_2, fabF_3, fabF_4, fabF_5, fabF_6, fabF_7.
7. 3-Ketopimeloyl-[acp] methyl ester <=> 3-Hydroxypimeloyl-[acp] methyl ester. 3-Ketopimeloyl-[acp] methyl ester + NADPH + H+ <=> 3-Hydroxypimeloyl-[acp] methyl ester + NADP+ (R10120, EC 1.1.1.100). Catalysed by 3-oxoacyl-[acyl-carrier protein] reductase: fabG_1, fabG_2, fabG_4, fabG_5, gdhI_2, fabG_7.
8. 3-Hydroxypimeloyl-[acp] methyl ester <=> Enoylpimeloyl-[acp] methyl ester. 3-Hydroxypimeloyl-[acp] methyl ester <=> Enoylpimeloyl-[acp] methyl ester + H2O (R10121, EC 4.2.1.59). Catalysed by 3-hydroxyacyl-[acyl-carrier-protein] dehydratase: fabZ_1, fabZ_2, fabZ_3.
9. Enoylpimeloyl-[acp] methyl ester <=> Pimeloyl-[acyl-carrier protein] methyl ester. Enoylpimeloyl-[acp] methyl ester + NADPH + H+ <=> Pimeloyl-[acyl-carrier protein] methyl ester + NADP+ (R10122, EC 1.3.1.10). Catalysed by enoyl-[acyl-carrier protein] reductase I: fabI.
10. Pimeloyl-[acyl-carrier protein] methyl ester <=> Pimeloyl-[acyl-carrier protein]. Reaction R09725. No gene is listed for this step.

Heme biosynthesis, bacteria, glutamyl-tRNA => coproporphyrin III => heme (module M00926, partly present)
1. L-Glutamyl-tRNA(Glu) <=> (S)-4-Amino-5-oxopentanoate. Reaction R04109. No gene is listed for this step.
2. (S)-4-Amino-5-oxopentanoate <=> 5-Aminolevulinate. Reaction R02272 (hemL_1, hemL_2), as in step 3 of module M00121.
3. 5-Aminolevulinate <=> Porphobilinogen. Reaction R00036 (hemB), as in step 4 of module M00121.
4. Porphobilinogen <=> Hydroxymethylbilane. Reaction R00084 (hemC), as in step 5 of module M00121.
5. Hydroxymethylbilane <=> Uroporphyrinogen III. Reaction R03165 (BSF38_03042, nasF), as in step 6 of module M00121.
6. Uroporphyrinogen III <=> Coproporphyrinogen III. Reaction R03197 (hemE), as in step 7 of module M00121.
7. Coproporphyrinogen III <=> Coproporphyrin III. Coproporphyrinogen III + 3 Oxygen <=> Coproporphyrin III + 3 Hydrogen peroxide (R04178, EC 1.3.3.15). Catalysed by protoporphyrinogen/coproporphyrinogen III oxidase: hemY.
8. Coproporphyrin III <=> Fe-coproporphyrin III. Fe-coproporphyrin III + 2 H+ <=> Coproporphyrin III + Fe2+ (R11329, EC 4.99.1.9). Catalysed by protoporphyrin/coproporphyrin ferrochelatase: hemH.
9. Fe-coproporphyrin III <=> Heme. Fe-coproporphyrin III + 2 Hydrogen peroxide <=> Heme + 2 CO2 + 4 H2O (R11522, EC 1.3.98.5). Catalysed by hydrogen peroxide-dependent heme synthase: BSF38_04551.

Methionine biosynthesis, aspartate => homoserine => methionine (module M00017, partly present)
1. L-Aspartate <=> 4-Phospho-L-aspartate. Reaction R00480 (BSF38_03091), as in step 1 of module M00527.
2. 4-Phospho-L-aspartate <=> L-Aspartate 4-semialdehyde. Reaction R02291 (asd), as in step 2 of module M00527.
3. L-Aspartate 4-semialdehyde <=> L-Homoserine. L-Homoserine + NAD+ <=> L-Aspartate 4-semialdehyde + NADH + H+ (R01773, EC 1.1.1.3). Catalysed by homoserine dehydrogenase: hom (BSF38_00878). Alternatively: L-Homoserine + NADP+ <=> L-Aspartate 4-semialdehyde + NADPH + H+ (R01775, EC 1.1.1.3). Catalysed by homoserine dehydrogenase: hom.
4. L-Homoserine <=> O-Succinyl-L-homoserine. Succinyl-CoA + L-Homoserine <=> CoA + O-Succinyl-L-homoserine (R01777, EC 2.3.1.46). Catalysed by homoserine O-acetyltransferase/O-succinyltransferase: metX (BSF38_00233).
5. O-Succinyl-L-homoserine <=> L-Cystathionine. Reaction R03260. No gene is listed for this step.
6. From the product of step 3: L-Homoserine <=> O-Phospho-L-homoserine. Reaction R01771. No gene is listed for this step.
7. O-Phospho-L-homoserine <=> L-Cystathionine. Reaction R13363. No gene is listed for this step.
8. L-Cystathionine <=> L-Homocysteine. Reaction R01286. No gene is listed for this step.
9. L-Homocysteine <=> L-Methionine. 5-Methyltetrahydrofolate + L-Homocysteine <=> Tetrahydrofolate + L-Methionine (R00946, EC 2.1.1.13). Catalysed by 5-methyltetrahydrofolate--homocysteine methyltransferase: yitJ (BSF38_00613), metH (BSF38_04910). Alternatively: 5-Methyltetrahydropteroyltri-L-glutamate + L-Homocysteine <=> Tetrahydropteroyltri-L-glutamate + L-Methionine (R04405, EC 2.1.1.14). Catalysed by 5-methyltetrahydropteroyltriglutamate--homocysteine methyltransferase: xecA1 (BSF38_01739), metE (BSF38_04956).

Shikimate pathway, phosphoenolpyruvate + erythrose-4P => chorismate (module M00022, partly present)
1. Phosphoenolpyruvate + D-Erythrose 4-phosphate <=> 2-Dehydro-3-deoxy-D-arabino-heptonate 7-phosphate. Phosphoenolpyruvate + D-Erythrose 4-phosphate + H2O <=> 2-Dehydro-3-deoxy-D-arabino-heptonate 7-phosphate + Orthophosphate (R01826, EC 2.5.1.54). Catalysed by 3-deoxy-7-phosphoheptulonate synthase: aroF_1 (BSF38_02745), aroF_2 (BSF38_04192).
2. 2-Dehydro-3-deoxy-D-arabino-heptonate 7-phosphate <=> 3-Dehydroquinate. Reaction R03083. No gene is listed for this step.
3. 3-Dehydroquinate <=> 3-Dehydroshikimate. 3-Dehydroquinate <=> 3-Dehydroshikimate + H2O (R03084, EC 4.2.1.10). Catalysed by 3-dehydroquinate dehydratase / shikimate dehydrogenase: aroE_2 (BSF38_04895).
4. 3-Dehydroshikimate <=> Shikimate. Shikimate + NADP+ <=> 3-Dehydroshikimate + NADPH + H+ (R02413, EC 1.1.1.25). Catalysed by 3-dehydroquinate dehydratase / shikimate dehydrogenase: aroE_2.
5. Shikimate <=> Shikimate 3-phosphate. ATP + Shikimate <=> ADP + Shikimate 3-phosphate (R02412, EC 2.7.1.71). Catalysed by shikimate kinase: aroK (BSF38_04896).
6. Shikimate 3-phosphate <=> 5-O-(1-Carboxyvinyl)-3-phosphoshikimate. Phosphoenolpyruvate + Shikimate 3-phosphate <=> Orthophosphate + 5-O-(1-Carboxyvinyl)-3-phosphoshikimate (R03460, EC 2.5.1.19). Catalysed by 3-phosphoshikimate 1-carboxyvinyltransferase: aroA (BSF38_05534).
7. 5-O-(1-Carboxyvinyl)-3-phosphoshikimate <=> Chorismate. 5-O-(1-Carboxyvinyl)-3-phosphoshikimate <=> Chorismate + Orthophosphate (R01714, EC 4.2.3.5). Catalysed by chorismate synthase: aroC (BSF38_04275).

Tryptophan biosynthesis, chorismate => tryptophan (module M00023, partly present)
1. Chorismate <=> Anthranilate. Chorismate + Ammonia <=> Anthranilate + Pyruvate + H2O (R00985, EC 4.1.3.27). Catalysed by anthranilate synthase component I: trpE (BSF38_01448). Alternatively: Chorismate + L-Glutamine <=> Anthranilate + Pyruvate + L-Glutamate (R00986, EC 4.1.3.27). Catalysed by anthranilate synthase component I: trpE.
2. Anthranilate <=> N-(5-Phospho-D-ribosyl)anthranilate. N-(5-Phospho-D-ribosyl)anthranilate + Diphosphate <=> Anthranilate + 5-Phospho-alpha-D-ribose 1-diphosphate (R01073, EC 2.4.2.18). Catalysed by anthranilate phosphoribosyltransferase: trpGD (BSF38_02246).
3. N-(5-Phospho-D-ribosyl)anthranilate <=> 1-(2-Carboxyphenylamino)-1-deoxy-D-ribulose 5-phosphate (R03509, EC 5.3.1.24). Catalysed by phosphoribosylanthranilate isomerase: trpF (BSF38_02877).
4. 1-(2-Carboxyphenylamino)-1-deoxy-D-ribulose 5-phosphate <=> Indoleglycerol phosphate. 1-(2-Carboxyphenylamino)-1-deoxy-D-ribulose 5-phosphate <=> Indoleglycerol phosphate + CO2 + H2O (R03508, EC 4.1.1.48). Catalysed by indole-3-glycerol phosphate synthase: trpC (BSF38_00207).
5. Indoleglycerol phosphate <=> L-Tryptophan. L-Serine + Indoleglycerol phosphate <=> L-Tryptophan + D-Glyceraldehyde 3-phosphate + H2O (R02722, EC 4.2.1.20). Catalysed by tryptophan synthase alpha chain: trpA (BSF38_02634); tryptophan synthase beta chain: trpB (BSF38_02635).

Histidine biosynthesis, PRPP => histidine (module M00026, partly present)
1. 5-Phospho-alpha-D-ribose 1-diphosphate <=> 1-(5-Phospho-D-ribosyl)-ATP. 1-(5-Phospho-D-ribosyl)-ATP + Diphosphate <=> ATP + 5-Phospho-alpha-D-ribose 1-diphosphate (R01071, EC 2.4.2.17). Catalysed by ATP phosphoribosyltransferase: hisG (BSF38_02378).
2. 1-(5-Phospho-D-ribosyl)-ATP <=> Phosphoribosyl-AMP. Reaction R04035. No gene is listed for this step.
3. Phosphoribosyl-AMP <=> 5-(5-Phospho-D-ribosylaminoformimino)-1-(5-phosphoribosyl)-imidazole-4-carboxamide. Phosphoribosyl-AMP + H2O <=> 5-(5-Phospho-D-ribosylaminoformimino)-1-(5-phosphoribosyl)-imidazole-4-carboxamide (R04037, EC 3.5.4.19). Catalysed by phosphoribosyl-AMP cyclohydrolase: hisI (BSF38_00670).
4. 5-(5-Phospho-D-ribosylaminoformimino)-1-(5-phosphoribosyl)-imidazole-4-carboxamide <=> N-(5'-Phospho-D-1'-ribulosylformimino)-5-amino-1-(5''-phospho-D-ribosyl)-4-imidazolecarboxamide (R04640, EC 5.3.1.16). Catalysed by phosphoribosylformimino-5-aminoimidazole carboxamide ribotide isomerase: hisA_1 (BSF38_00159), hisA_2 (BSF38_04902).
5. N-(5'-Phospho-D-1'-ribulosylformimino)-5-amino-1-(5''-phospho-D-ribosyl)-4-imidazolecarboxamide <=> D-erythro-1-(Imidazol-4-yl)glycerol 3-phosphate. N-(5'-Phospho-D-1'-ribulosylformimino)-5-amino-1-(5''-phospho-D-ribosyl)-4-imidazolecarboxamide + L-Glutamine <=> D-erythro-1-(Imidazol-4-yl)glycerol 3-phosphate + 1-(5'-Phosphoribosyl)-5-amino-4-imidazolecarboxamide + L-Glutamate (R04558, EC 4.3.2.10). Catalysed by imidazole glycerol-phosphate synthase subunit HisF: hisF (BSF38_04039); imidazole glycerol-phosphate synthase subunit HisH: hisH1 (BSF38_04900).
6. D-erythro-1-(Imidazol-4-yl)glycerol 3-phosphate <=> 3-(Imidazol-4-yl)-2-oxopropyl phosphate. D-erythro-1-(Imidazol-4-yl)glycerol 3-phosphate <=> 3-(Imidazol-4-yl)-2-oxopropyl phosphate + H2O (R03457, EC 4.2.1.19). Catalysed by imidazoleglycerol-phosphate dehydratase: hisB (BSF38_05473).
7. 3-(Imidazol-4-yl)-2-oxopropyl phosphate <=> L-Histidinol phosphate. L-Histidinol phosphate + 2-Oxoglutarate <=> 3-(Imidazol-4-yl)-2-oxopropyl phosphate + L-Glutamate (R03243, EC 2.6.1.9). Catalysed by histidinol-phosphate aminotransferase: hisC_2 (BSF38_05474).
8. L-Histidinol phosphate <=> L-Histidinol. Reaction R03013. No gene is listed for this step.
9. L-Histidinol <=> L-Histidinal. Reaction R03012. No gene is listed for this step.
10. L-Histidinal <=> L-Histidine. Reaction R01163. No gene is listed for this step.

De novo pyrimidine biosynthesis, glutamine (+ PRPP) => UMP (module M00051, partly present)
1. L-Glutamine <=> Carbamoyl phosphate. 2 ATP + L-Glutamine + HCO3- + H2O <=> 2 ADP + Orthophosphate + L-Glutamate + Carbamoyl phosphate (R00575, EC 6.3.5.5). Catalysed by carbamoyl-phosphate synthase small subunit: carA (BSF38_01496).
2. Carbamoyl phosphate <=> N-Carbamoyl-L-aspartate. Carbamoyl phosphate + L-Aspartate <=> Orthophosphate + N-Carbamoyl-L-aspartate (R01397, EC 2.1.3.2). Catalysed by aspartate carbamoyltransferase catalytic subunit: pyrB (BSF38_04571).
3. N-Carbamoyl-L-aspartate <=> (S)-Dihydroorotate. (S)-Dihydroorotate + H2O <=> N-Carbamoyl-L-aspartate (R01993, EC 3.5.2.3). Catalysed by dihydroorotase: pyrC (BSF38_04572).
4. (S)-Dihydroorotate <=> Orotate. (S)-Dihydroorotate + NAD+ <=> Orotate + H+ + NADH (R01869, EC 1.3.1.14). Catalysed by dihydroorotate dehydrogenase electron transfer subunit: pyrK (BSF38_00306); dihydroorotate dehydrogenase (NAD+) catalytic subunit: pyrD (BSF38_02776).
5. Orotate + 5-Phospho-alpha-D-ribose 1-diphosphate <=> Orotidine 5'-phosphate. Orotidine 5'-phosphate + Diphosphate <=> Orotate + 5-Phospho-alpha-D-ribose 1-diphosphate (R01870, EC 2.4.2.10). Catalysed by orotate phosphoribosyltransferase: pyrE_1 (BSF38_02402).
6. Orotidine 5'-phosphate <=> UMP. Orotidine 5'-phosphate <=> UMP + CO2 (R00965, EC 4.1.1.23). Catalysed by orotidine-5'-phosphate decarboxylase: pyrF (BSF38_01563).

Siroheme biosynthesis, glutamyl-tRNA => siroheme (module M00846, partly present)
1. L-Glutamyl-tRNA(Glu) <=> (S)-4-Amino-5-oxopentanoate. Reaction R04109. No gene is listed for this step.
2. (S)-4-Amino-5-oxopentanoate <=> 5-Aminolevulinate. Reaction R02272 (hemL_1, hemL_2), as in step 3 of module M00121.
3. 5-Aminolevulinate <=> Porphobilinogen. Reaction R00036 (hemB), as in step 4 of module M00121.
4. Porphobilinogen <=> Hydroxymethylbilane. Reaction R00084 (hemC), as in step 5 of module M00121.
5. Hydroxymethylbilane <=> Uroporphyrinogen III. Reaction R03165 (BSF38_03042, nasF), as in step 6 of module M00121.
6. Uroporphyrinogen III <=> Precorrin 2. 2 S-Adenosyl-L-methionine + Uroporphyrinogen III <=> 2 S-Adenosyl-L-homocysteine + Precorrin 2 (R03194, EC 2.1.1.107). Catalysed by uroporphyrinogen III methyltransferase / synthase: nasF.
7. Precorrin 2 <=> Sirohydrochlorin. Reaction R03947. No gene is listed for this step.
8. Sirohydrochlorin <=> Siroheme. Siroheme + 2 H+ <=> Fe2+ + Sirohydrochlorin (R02864, EC 4.99.1.4). Catalysed by sirohydrochlorin ferrochelatase: cbiX (BSF38_03912).

Ornithine-ammonia cycle (module M00978, partly present)
1. Ammonia <=> L-Glutamine. ATP + L-Glutamate + Ammonia <=> ADP + Orthophosphate + L-Glutamine (R00253, EC 6.3.1.2). Catalysed by glutamine synthetase: glnA_1 (BSF38_00892), glnA_2 (BSF38_01592).
2. L-Glutamine <=> Carbamoyl phosphate. Reaction R00575 (carA), as in step 1 of module M00051.
3. Carbamoyl phosphate <=> L-Citrulline. Reaction R01398 (argF), as in step 1 of module M00844.
4. L-Citrulline <=> N-(L-Arginino)succinate. Reaction R01954 (argG), as in step 2 of module M00844.
5. N-(L-Arginino)succinate <=> L-Arginine. Reaction R01086 (argH), as in step 3 of module M00844.
6. L-Arginine <=> CO2 + Ammonia. L-Arginine + 2 H2O <=> L-Ornithine + CO2 + 2 Ammonia (R13308, EC 3.5.3.27). Catalysed by arginine dihydrolase: BSF38_05621.

Pyrimidine deoxyribonucleotide biosynthesis, UDP => dTTP (module M00938, partly present)
1. UDP <=> dUDP. Reaction R02018 (nrdJ, nrdZ, nrdA, nrdB), as in step 7 of module M00053.
2. dUDP <=> dUTP. Reaction R02331 (ndkA), as in step 8 of module M00053.
3. dUTP <=> dUMP. Reaction R02100. No gene is listed for this step.
4. dUMP <=> dTMP. dUMP + 5,10-Methylenetetrahydrofolate <=> Dihydrofolate + dTMP (R02101, EC 2.1.1.45). Catalysed by thymidylate synthase: thyA (BSF38_00788).
5. dTMP <=> dTDP. ATP + dTMP <=> ADP + dTDP (R02094, EC 2.7.4.9). Catalysed by dTMP kinase: tmk (BSF38_01663).
6. dTDP <=> dTTP. ATP + dTDP <=> ADP + dTTP (R02093, EC 2.7.4.6). Catalysed by nucleoside-diphosphate kinase: ndkA.

Adenine ribonucleotide degradation, AMP => Urate (module M00958, partly present)
1. AMP <=> IMP. Reaction R00181. No gene is listed for this step.
2. IMP <=> Inosine. IMP + H2O <=> Inosine + Orthophosphate (R01126, EC 3.1.3.5). Catalysed by 5'-nucleotidase: nagD; 5'/3'-nucleotidase: surE_1, surE_2.
3. From the substrate of step 1: AMP <=> Adenosine. AMP + H2O <=> Adenosine + Orthophosphate (R00183, EC 3.1.3.5). Catalysed by 5'-nucleotidase: nagD; 5'/3'-nucleotidase: surE_1, surE_2.
4. Adenosine <=> Inosine. Reaction R01560. No gene is listed for this step.
5. Inosine <=> Hypoxanthine. Inosine + Orthophosphate <=> Hypoxanthine + alpha-D-Ribose 1-phosphate (R01863, EC 2.4.2.1). Catalysed by purine-nucleoside phosphorylase: punA_1, punA_2.
6. Hypoxanthine <=> Xanthine. Hypoxanthine + NAD+ + H2O <=> Xanthine + NADH + H+ (R01768, EC 1.17.1.4). Catalysed by xanthine dehydrogenase YagR molybdenum-binding subunit: xdhA_2; xanthine dehydrogenase YagS FAD-binding subunit: hcrB_1, hcrB_2; xanthine dehydrogenase YagT iron-sulfur-binding subunit: cutS, yagT.
7. Xanthine <=> Urate. Reaction R02103 (xdhA_2, hcrB_1, hcrB_2, cutS, yagT), as in step 4 of module M00959.

Menaquinone biosynthesis, futalosine pathway (module M00930, partly present)
1. Chorismate <=> 3-[(1-Carboxyvinyl)oxy]benzoate. Chorismate <=> 3-[(1-Carboxyvinyl)oxy]benzoate + H2O (R10666, EC 4.2.1.151). Catalysed by chorismate dehydratase: mqnA (BSF38_00884).
2. 3-[(1-Carboxyvinyl)oxy]benzoate <=> 6-Amino-6-deoxyfutalosine. S-Adenosyl-L-methionine + 3-[(1-Carboxyvinyl)oxy]benzoate + H2O <=> 6-Amino-6-deoxyfutalosine + L-Methionine + HCO3- (R10667, EC 2.5.1.120). Catalysed by aminodeoxyfutalosine synthase: mqnE (BSF38_04469).
3. 6-Amino-6-deoxyfutalosine <=> Futalosine. 6-Amino-6-deoxyfutalosine + H2O <=> Futalosine + Ammonia (R10695, EC 3.5.4.40). Catalysed by aminodeoxyfutalosine deaminase: BSF38_00880.
4. Futalosine <=> Dehypoxanthine futalosine. Reaction R08587. No gene is listed for this step.
5. Dehypoxanthine futalosine <=> Cyclic dehypoxanthine futalosine. Dehypoxanthine futalosine + S-Adenosyl-L-methionine <=> Cyclic dehypoxanthine futalosine + 5'-Deoxyadenosine + L-Methionine (R08588, EC 1.21.98.1). Catalysed by cyclic dehypoxanthinyl futalosine synthase: mqnC (BSF38_00883).
6. Cyclic dehypoxanthine futalosine <=> 1,4-Dihydroxy-6-naphthoate. Cyclic dehypoxanthine futalosine <=> 1,4-Dihydroxy-6-naphthoate + Glycerone (R08589, EC 4.1.99.29). Catalysed by 5,8-dihydroxy-2-naphthoate synthase: mqnD (BSF38_05004).

Thiamine biosynthesis, prokaryotes, AIR (+ DXP/glycine) => TMP/TPP (module M00895, partly present)
1. Sulfur-carrier protein <=> Adenylyl-[sulfur-carrier protein]. Reaction R07459. No gene is listed for this step.
2. Adenylyl-[sulfur-carrier protein] <=> Thiocarboxy-[sulfur-carrier protein]. Reaction R07461. No gene is listed for this step.
3. New starting compound: Glycine <=> Iminoglycine. Glycine + Oxygen <=> Iminoglycine + Hydrogen peroxide (R07463, EC 1.4.3.19). Catalysed by glycine oxidase: thiO (BSF38_00758).
4. 1-Deoxy-D-xylulose 5-phosphate + Iminoglycine + Thiocarboxy-[sulfur-carrier protein] <=> 2-[(2R,5Z)-2-Carboxy-4-methylthiazol-5(2H)-ylidene]ethyl phosphate. 1-Deoxy-D-xylulose 5-phosphate + Iminoglycine + Thiocarboxy-[sulfur-carrier protein] <=> 2-[(2R,5Z)-2-Carboxy-4-methylthiazol-5(2H)-ylidene]ethyl phosphate + Sulfur-carrier protein + 2 H2O (R10247, EC 2.8.1.10). Catalysed by thiazole synthase: thiG (BSF38_04025).
5. 2-[(2R,5Z)-2-Carboxy-4-methylthiazol-5(2H)-ylidene]ethyl phosphate <=> 2-(2-Carboxy-4-methylthiazol-5-yl)ethyl phosphate. Reaction R09977. No gene is listed for this step.
6. New starting compound: Aminoimidazole ribotide <=> 4-Amino-2-methyl-5-(phosphooxymethyl)pyrimidine. Aminoimidazole ribotide + S-Adenosyl-L-methionine <=> 4-Amino-2-methyl-5-(phosphooxymethyl)pyrimidine + 5'-Deoxyadenosine + L-Methionine + Formate + CO (R03472, EC 4.1.99.17). Catalysed by phosphomethylpyrimidine synthase: thiC (BSF38_01472).
7. 4-Amino-2-methyl-5-(phosphooxymethyl)pyrimidine <=> 4-Amino-5-hydroxymethyl-2-methylpyrimidine diphosphate. Reaction R04509. No gene is listed for this step.
8. 4-Amino-5-hydroxymethyl-2-methylpyrimidine diphosphate + 2-(2-Carboxy-4-methylthiazol-5-yl)ethyl phosphate <=> Thiamin monophosphate. 4-Amino-5-hydroxymethyl-2-methylpyrimidine diphosphate + 2-(2-Carboxy-4-methylthiazol-5-yl)ethyl phosphate <=> Thiamin monophosphate + Diphosphate + CO2 (R10712, EC 2.5.1.3). Catalysed by thiamine-phosphate pyrophosphorylase: thiE (BSF38_05206).
9. Thiamin monophosphate <=> Thiamin diphosphate. ATP + Thiamin monophosphate <=> ADP + Thiamin diphosphate (R00617, EC 2.7.4.16). Catalysed by thiamine-monophosphate kinase: thiL (BSF38_04964).

UDP-MurNAc biosynthesis, Fru-6P => UDP-MurNAc (module M00995, partly present)
1. D-Fructose 6-phosphate <=> D-Glucosamine 6-phosphate. L-Glutamine + D-Fructose 6-phosphate <=> L-Glutamate + D-Glucosamine 6-phosphate (R00768, EC 2.6.1.16). Catalysed by glutamine---fructose-6-phosphate transaminase (isomerizing): glmS (BSF38_01427).
2. D-Glucosamine 6-phosphate <=> alpha-D-Glucosamine 1-phosphate. Reaction R02060. No gene is listed for this step.
3. alpha-D-Glucosamine 1-phosphate <=> N-Acetyl-alpha-D-glucosamine 1-phosphate. Acetyl-CoA + alpha-D-Glucosamine 1-phosphate <=> CoA + N-Acetyl-alpha-D-glucosamine 1-phosphate (R05332, EC 2.3.1.157). Catalysed by bifunctional UDP-N-acetylglucosamine pyrophosphorylase / glucosamine-1-phosphate N-acetyltransferase: glmU (BSF38_00828).
4. N-Acetyl-alpha-D-glucosamine 1-phosphate <=> UDP-N-acetyl-alpha-D-glucosamine. UTP + N-Acetyl-alpha-D-glucosamine 1-phosphate <=> Diphosphate + UDP-N-acetyl-alpha-D-glucosamine (R00416, EC 2.7.7.23). Catalysed by UDP-N-acetylglucosamine/UDP-N-acetylgalactosamine diphosphorylase: BSF38_00769; bifunctional UDP-N-acetylglucosamine pyrophosphorylase / glucosamine-1-phosphate N-acetyltransferase: glmU.
5. UDP-N-acetyl-alpha-D-glucosamine <=> UDP-N-acetyl-3-(1-carboxyvinyl)-D-glucosamine. Reaction R00660. No gene is listed for this step.
6. UDP-N-acetyl-3-(1-carboxyvinyl)-D-glucosamine <=> UDP-N-acetylmuramate. UDP-N-acetylmuramate + NAD+ <=> UDP-N-acetyl-3-(1-carboxyvinyl)-D-glucosamine + NADH + H+ (R03191, EC 1.3.1.98). Catalysed by UDP-N-acetylmuramate dehydrogenase: murB (BSF38_01757). Alternatively: UDP-N-acetylmuramate + NADP+ <=> UDP-N-acetyl-3-(1-carboxyvinyl)-D-glucosamine + NADPH + H+ (R03192, EC 1.3.1.98). Catalysed by UDP-N-acetylmuramate dehydrogenase: murB.

Semi-phosphorylative Entner-Doudoroff pathway, gluconate => glycerate-3P (module M00308, partly present)
1. D-Gluconic acid <=> 2-Dehydro-3-deoxy-D-gluconate. Reaction R01538. No gene is listed for this step.
2. 2-Dehydro-3-deoxy-D-gluconate <=> 2-Dehydro-3-deoxy-6-phospho-D-gluconate. ATP + 2-Dehydro-3-deoxy-D-gluconate <=> ADP + 2-Dehydro-3-deoxy-6-phospho-D-gluconate (R01541, EC 2.7.1.45). Catalysed by 2-dehydro-3-deoxygluconokinase: kdgK (BSF38_02087).
3. 2-Dehydro-3-deoxy-6-phospho-D-gluconate <=> D-Glyceraldehyde 3-phosphate + Pyruvate (R05605, EC 4.1.2.14). Catalysed by 2-dehydro-3-deoxyphosphogluconate aldolase / (4S)-4-hydroxy-2-oxoglutarate aldolase: kdgA (BSF38_02844).
4. D-Glyceraldehyde 3-phosphate <=> 3-Phospho-D-glyceroyl phosphate. Reaction R01061 (gap), as in step 6 of module M00001.
5. 3-Phospho-D-glyceroyl phosphate <=> 3-Phospho-D-glycerate. Reaction R01512 (pgk_tpi), as in step 7 of module M00001.

Methanofuran biosynthesis (module M00935, partly present)
1. D-Glyceraldehyde 3-phosphate <=> (5-Formylfuran-3-yl)methyl phosphate. (5-Formylfuran-3-yl)methyl phosphate + Orthophosphate + 2 H2O <=> 2 D-Glyceraldehyde 3-phosphate (R10935, EC 4.2.3.153). Catalysed by (5-formylfuran-3-yl)methyl phosphate synthase: BSF38_01338.
2. (5-Formylfuran-3-yl)methyl phosphate <=> [5-(Aminomethyl)furan-3-yl]methyl phosphate. Reaction R11038. No gene is listed for this step.
3. [5-(Aminomethyl)furan-3-yl]methyl phosphate <=> [5-(Aminomethyl)furan-3-yl]methyl diphosphate. [5-(Aminomethyl)furan-3-yl]methyl phosphate + ATP <=> [5-(Aminomethyl)furan-3-yl]methyl diphosphate + ADP (R11039, EC 2.7.4.31). Catalysed by 5-(aminomethyl)-3-furanmethanol phosphate kinase: BSF38_00156.
4. New starting compound: L-Tyrosine <=> Tyramine. Reaction R00736. No gene is listed for this step.
5. Tyramine <=> gamma-Glutamyltyramine. ATP + Tyramine + L-Glutamate <=> ADP + Orthophosphate + gamma-Glutamyltyramine (R10902, EC 6.3.4.24). Catalysed by tyramine---L-glutamate ligase: BSF38_00158.
6. [5-(Aminomethyl)furan-3-yl]methyl diphosphate + gamma-Glutamyltyramine <=> (4-{4-[2-(gamma-L-Glutamylamino)ethyl]phenoxymethyl}furan-2-yl)methanamine. [5-(Aminomethyl)furan-3-yl]methyl diphosphate + gamma-Glutamyltyramine <=> (4-{4-[2-(gamma-L-Glutamylamino)ethyl]phenoxymethyl}furan-2-yl)methanamine + Diphosphate (R11040, EC 2.5.1.131). Catalysed by (4-(4-[2-(gamma-L-glutamylamino)ethyl]phenoxymethyl)furan-2-yl)methanamine synthase: BSF38_00157.

GABA (gamma-Aminobutyrate) shunt (module M00027, partly present)
1. L-Glutamate <=> 4-Aminobutanoate. Reaction R00261. No gene is listed for this step.
2. 4-Aminobutanoate <=> Succinate semialdehyde. 4-Aminobutanoate + 2-Oxoglutarate <=> Succinate semialdehyde + L-Glutamate (R01648, EC 2.6.1.19). Catalysed by 4-aminobutyrate aminotransferase: argD_1 (BSF38_01750).
